One subsystem of SRR9219823.asm1 (Gibbons-Lab/2021_microbiome_course_data), a genome-scale metabolic model of an organism or community that the file does not name: 6 reactions and 7 genes.
The model file names no subsystems; reactions are grouped by the subsystem or pathway that their identifiers have in BiGG, VMH, KEGG or MetaCyc, so a group may be only a fragment of its pathway.

1. Deamino-NAD+ nucleotidohydrolase, EC 3.6.1.22, 3.6.1.9
   Deamino-NAD+ + H2O -> AMP + 2 H+ + Nicotinate D-ribonucleotide  (cytosol)
   Genes: k141_140_11
   KEGG R03004; MetaNetX MNXR97624

2. 5'-nucleotidase, EC 3.1.3.-, 3.1.3.5
   H2O + Nicotinate D-ribonucleotide -> Nicotinate D-ribonucleoside + Phosphate  (cytosol)
   Genes: k141_29_20 or k141_41_109 or k141_53_27
   Rhea 30935, 30936; KEGG R03346; MetaNetX MNXR102027

3. Nicotinate-mononucleotide adenylyltransferase, EC 6.3.5.1
   ATP + Deamino-NAD+ + L-Glutamine + H2O -> AMP + L-Glutamate + H+ + NAD+ + Diphosphate  (cytosol)
   Genes: k141_158_159
   Rhea 24384, 24385; KEGG R00257; MetaNetX MNXR97678

4. Nicotinamide ribonucleotide phosphohydrolase, EC 3.1.3.-, 3.1.3.5
   H2O + NMN -> Phosphate + N Ribosylnicotinamide  (cytosol)
   Genes: k141_29_20 or k141_41_109 or k141_53_27
   Rhea 30815, 30816; KEGG R02323; MetaNetX MNXR101970

5. Purine nucleoside phosphorylase, EC 2.4.2.1
   Phosphate + N Ribosylnicotinamide <-> H+ + Nicotinamide + Alpha-D-Ribose 1-phosphate  (cytosol)
   Genes: k141_104_51 or k141_47_158
   KEGG R02294; MetaNetX MNXR103048

6. Nucleotide phosphatase, EC 2.4.2.1
   H+ + Nicotinate + Alpha-D-Ribose 1-phosphate -> Nicotinate D-ribonucleoside + Phosphate  (cytosol)
   Genes: k141_104_51
   KEGG R02295; MetaNetX MNXR102011

Subsystem: NAD Metabolism